AGORA2 Escherichia coli KTE113: Citric acid cycle
Organism: Escherichia coli KTE113
26 reactions and 46 genes.

1. aconitase (half-reaction A, Citrate hydro-lyase) (ACONTa), EC 4.2.1.3
   Citrate ⇌ cis-Aconitate + H2O  (cytosol)
   Genes: WIE_RS21320 or (WIE_RS15275 and WIE_RS15275)

2. aconitase (half-reaction B, Isocitrate hydro-lyase) (ACONTb), EC 4.2.1.3
   cis-Aconitate + H2O ⇌ Isocitrate  (cytosol)
   Genes: WIE_RS21320 or (WIE_RS15275 and WIE_RS15275)

3. isocitrate dehydrogenase NAD irreversible (ICDHxi)
   Isocitrate + NAD+ → 2-Oxoglutarate + CO2 + NADH  (cytosol)

4. 2-oxoglutarate dehydrogenase (r0163c), EC 1.2.4.2
   2-Oxoglutarate + H+ + Thiamine diphosphate → 3-Carboxy-1-hydroxypropyl-ThPP + CO2  (cytosol)
   Genes: 1169377.3.1036_11.peg or 1169377.3.1037_12.peg or 1169377.3.399_13.peg or 1169377.3.4593_11.peg or 1169377.3.4594_12.peg or 1169377.3.4595_13.peg

5. 3-Carboxy-1-hydroxypropyl-ThPP:lipoamide (3CARLPDH), EC 1.2.4.2
   3-Carboxy-1-hydroxypropyl-ThPP + lipoamide ⇌ S-Succinyldihydrolipoamide + Thiamine diphosphate  (cytosol)
   Genes: 1169377.3.1036_11.peg or 1169377.3.1037_12.peg or 1169377.3.399_13.peg or 1169377.3.4593_11.peg or 1169377.3.4594_12.peg or 1169377.3.4595_13.peg

6. Isocitrate Dehydrogenase (NADP) (ICDHy), EC 1.1.1.42
   Isocitrate + NADP+ → 2-Oxoglutarate + CO2 + NADPH  (cytosol)
   Genes: 1169377.3.1553_7.peg or 1169377.3.1558_7.peg

7. Isocitrate lyase (ICL), EC 4.1.3.1
   Isocitrate → glyoxylate + Succinate  (cytosol)
   Genes: 1169377.3.4545_41.peg

8. succinate dehydrogenase (SUCD1i)
   FAD + Succinate → FADH2 + Fumarate  (cytosol)

9. fumarate reductase (FRD2), EC 1.3.99.1
   Fumarate + Menaquinol 8 → Menaquinone 8 + Succinate  (cytosol)
   Genes: 1169377.3.4717_26.peg or 1169377.3.4718_24.peg

10. Malate dehydrogenase (menaquinone 8 as acceptor) (MDH3), EC 1.1.5.4
   L-malate + Menaquinone 8 → Menaquinol 8 + Oxaloacetate  (cytosol)
   Genes: 1169377.3.2636_40.peg

11. Malate Dehydrogenase (MDH), EC 1.1.1.299, 1.1.1.37
   L-malate + NAD+ ⇌ H+ + NADH + Oxaloacetate  (cytosol)
   Genes: 1169377.3.1162_38.peg or 1169377.3.3487_38.peg or 1169377.3.3710_38.peg or 1169377.3.4599_38.peg

12. ITP oxaloacetate carboxy lyase adding ITP phosphoenolpyruvate forming, irreversible (OAACLi)
   ITP(3-) + Oxaloacetate → CO2 + IDP(3-) + Phosphoenolpyruvate  (cytosol)
   Genes: WIE_RS03625

13. Oxaloacetate synthase, reversible (OAASr), EC 2.3.3.1, 2.3.3.3, 4.1.3.7
   Citrate + CoA + H+ ⇌ Acetyl-CoA + H2O + Oxaloacetate  (cytosol)
   Genes: 1169377.3.1030.peg

14. phosphoenolpyruvate carboxykinase (PPCK), EC 4.1.1.49
   ATP + Oxaloacetate → ADP + CO2 + Phosphoenolpyruvate  (cytosol)
   Genes: WIE_RS04870

15. succinate dehydrogenase (irreversible) (menaquinone8) (SUCDimq)
   Menaquinone 8 + Succinate → Fumarate + Menaquinol 8  (cytosol)
   Genes: 1169377.3.1032_29.peg or 1169377.3.1033_33.peg

16. fumarate reductase (FRD3), EC 1.3.99.1
   2-Demethylmenaquinol 8 + Fumarate → 2-Demethylmenaquinone 8 + Succinate  (cytosol)
   Genes: 1169377.3.4717_26.peg or 1169377.3.4718_24.peg

17. succinate dehydrogenase (irreversible) (SUCDi), EC 1.3.5.2
   Ubiquinone-8 + Succinate → Fumarate + Ubiquinol-8  (cytosol)
   Genes: 1169377.3.1032_29.peg or 1169377.3.1033_33.peg

18. fumarate reductase (FRD7), EC 1.3.99.1
   Fumarate + Ubiquinol-8 → Ubiquinone-8 + Succinate  (cytosol)

19. succinyl-CoA synthetase (ADP-forming) (SUCOAS), EC 6.2.1.5
   ATP + CoA + Succinate ⇌ ADP + phosphate + Succinyl-CoA  (cytosol)
   Genes: 1169377.3.1038_21.peg or 1169377.3.1039_20.peg or 1169377.3.4596_21.peg or 1169377.3.4597_20.peg

20. succinyl-CoA:enzyme N6-(dihydrolipoyl)lysine S-succinyltransferase, irreversible (r0556ci)
   dihydrolipoamide + Succinyl-CoA → S-Succinyldihydrolipoamide + CoA  (cytosol)
   Genes: 1169377.3.1036_11.peg or 1169377.3.1037_12.peg or 1169377.3.399_13.peg or 1169377.3.4593_11.peg or 1169377.3.4594_12.peg or 1169377.3.4595_13.peg

21. Fumarase (FUM), EC 4.2.1.2
   Fumarate + H2O ⇌ L-malate  (cytosol)
   Genes: 1169377.3.1939_36.peg or 1169377.3.1940_34.peg or 1169377.3.4683_35.peg or 1169377.3.4703_36.peg

22. (S)-Malate:FAD oxidoreductase, irreversible (MALFADOi)
   FAD + L-malate → FADH2 + Oxaloacetate  (cytosol)
   Genes: WIE_RS10820 or WP_000758048.1

23. Malate dehydrogenase (ubiquinone 8 as acceptor) (MDH2), EC 1.1.5.4
   L-malate + Ubiquinone-8 → Oxaloacetate + Ubiquinol-8  (cytosol)
   Genes: 1169377.3.2636_40.peg

24. malic enzyme (NAD) (ME1), EC 1.1.1.38
   L-malate + NAD+ → CO2 + NADH + Pyruvate  (cytosol)
   Genes: WIE_RS14605 or WP_000433464.1

25. Citrate Lyase (CITL), EC 4.1.3.6
   Citrate → Acetate + Oxaloacetate  (cytosol)
   Genes: WIE_RS18785 or WIE_RS18790 or WIE_RS18780

26. succinate dehyrdogenase (SUCD4), EC 1.3.99.1
   FADH2 + Ubiquinone-8 ⇌ FAD + Ubiquinol-8  (cytosol)
   Genes: ((WIE_RS18345 or WIE_RS00860) and (WIE_RS18350 or WIE_RS22950 or WP_000775540.1 or WIE_RS00855)) or WIE_RS18360 or WIE_RS18355